One subsystem of SRR9222088.asm1 (Gibbons-Lab/2021_microbiome_course_data), a genome-scale metabolic model of an organism or community that the file does not name: 10 reactions and 9 genes.
The model file names no subsystems; reactions are grouped by the subsystem or pathway that their identifiers have in BiGG, VMH, KEGG or MetaCyc, so a group may be only a fragment of its pathway.

1. ACTD_1
   Diacetyl + Nicotinamide adenine dinucleotide - reduced + H+ → R Acetoin + Nicotinamide adenine dinucleotide  (cytosol)
   Genes: k141_258_109

2. ARSR
   R Acetoin ⇌ S-acetoin  (cytosol)

3. Alcohol dehydrogenase (butanol) NADP depnedent, EC 1.1.1.-, 1.1.1.1, 1.1.1.188, 1.1.1.2, 1.1.1.21
   Butanol + Nicotinamide adenine dinucleotide phosphate → Butanal + H+ + Nicotinamide adenine dinucleotide phosphate - reduced  (cytosol)
   Genes: k141_323_39

4. Butanol synthase, EC 1.1.1.-
   Butanal + H+ + Nicotinamide adenine dinucleotide - reduced ⇌ 1-Butanol + Nicotinamide adenine dinucleotide  (cytosol)
   Genes: k141_190_49 or k141_291_8 or k141_323_39

5. Butanol synthase (NADPH), EC 1.1.1.-, 1.1.1.1, 1.1.1.188, 1.1.1.2, 1.1.1.21
   Butanal + H+ + Nicotinamide adenine dinucleotide phosphate - reduced → 1-Butanol + Nicotinamide adenine dinucleotide phosphate  (cytosol)
   Genes: k141_121_3 or k141_323_39

6. BNOCA
   Butanoyl-CoA + H+ + Nicotinamide adenine dinucleotide phosphate - reduced → Butanal + Coenzyme A + Nicotinamide adenine dinucleotide phosphate  (cytosol)
   Genes: k141_323_39

7. Butyryl-coA reductase (NADH), EC 1.2.1.10, 1.2.1.57, 1.2.1.87
   Butanoyl-CoA + H+ + Nicotinamide adenine dinucleotide - reduced → Butanal + Coenzyme A + Nicotinamide adenine dinucleotide  (cytosol)
   Genes: k141_323_39

8. HCO3 equilibration reaction, EC 4.2.1.1
   CO2 + H2O ⇌ H+ + Bicarbonate  (cytosol)
   Genes: k141_153_78 or k141_258_143 (can also be spontaneous)

9. HMGL_2
   Hydroxymethylglutaryl CoA → Acetoacetate + Acetyl-CoA  (cytosol)
   Genes: k141_153_17 or k141_291_26

10. SAOR
   Diacetyl + Nicotinamide adenine dinucleotide - reduced + H+ → S-acetoin + Nicotinamide adenine dinucleotide  (cytosol)
   Genes: k141_258_109

Genes: k141_258_109, k141_323_39, k141_190_49, k141_291_8, k141_121_3, k141_153_78, k141_258_143, k141_153_17, k141_291_26

Subsystem: Butanoate metabolism